Reactions with no subsystem in Homo sapiens (part 2 of 5)
Subsystem of ecModel_batch (SysBioChalmers/EnzymeConstrained_humanModels), a genome-scale metabolic model of Homo sapiens. It holds 1941 reactions and 1941 genes.

- 16.8374 prot_pool → prot_P0DP23 in the extracellular. draw_prot_P0DP23, encoded by CALM1.
- 16.8374 prot_pool → prot_P0DP24 in the extracellular. draw_prot_P0DP24, encoded by CALM2.
- 16.8374 prot_pool → prot_P0DP25 in the extracellular. draw_prot_P0DP25, encoded by CALM3.
- 7.57906 prot_pool → prot_P10176 in the extracellular. draw_prot_P10176, encoded by COX8A.
- 105.323 prot_pool → prot_P10253 in the extracellular. draw_prot_P10253, encoded by GAA.
- 67.5849 prot_pool → prot_P10398 in the extracellular. draw_prot_P10398, encoded by ARAF.
- 68.9962 prot_pool → prot_P10515 in the extracellular. draw_prot_P10515, encoded by DLAT.
- 212.877 prot_pool → prot_P10586 in the extracellular. draw_prot_P10586, encoded by PTPRF.
- 11.7373 prot_pool → prot_P10599 in the extracellular. draw_prot_P10599, encoded by TXN.
- 13.6956 prot_pool → prot_P10606 in the extracellular. draw_prot_P10606, encoded by COX5B.
- 54.4655 prot_pool → prot_P10619 in the extracellular. draw_prot_P10619, encoded by CTSA.
- 17.5985 prot_pool → prot_P10620 in the extracellular. draw_prot_P10620, encoded by MGST1.
- 42.9813 prot_pool → prot_P10644 in the extracellular. draw_prot_P10644, encoded by PRKAR1A.
- 135.362 prot_pool → prot_P10745 in the extracellular. draw_prot_P10745, encoded by RBP3.
- 28.6274 prot_pool → prot_P10746 in the extracellular. draw_prot_P10746, encoded by UROS.
- 31.4624 prot_pool → prot_P10768 in the extracellular. draw_prot_P10768, encoded by ESD.
- 48.3439 prot_pool → prot_P11117 in the extracellular. draw_prot_P11117, encoded by ACP2.
- 52.2211 prot_pool → prot_P11172 in the extracellular. draw_prot_P11172, encoded by UMPS.
- 39.2331 prot_pool → prot_P11177 in the extracellular. draw_prot_P11177, encoded by PDHB.
- 53.4865 prot_pool → prot_P11182 in the extracellular. draw_prot_P11182, encoded by DBT.
- 96.6949 prot_pool → prot_P11216 in the extracellular. draw_prot_P11216, encoded by PYGB.
- 142.818 prot_pool → prot_P11274 in the extracellular. draw_prot_P11274, encoded by BCR.
- 45.4122 prot_pool → prot_P11309 in the extracellular. draw_prot_P11309, encoded by PIM1.
- 46.5878 prot_pool → prot_P11310 in the extracellular. draw_prot_P11310, encoded by ACADM.
- 91.8671 prot_pool → prot_P11362 in the extracellular. draw_prot_P11362, encoded by FGFR1.
- 59.2561 prot_pool → prot_P11413 in the extracellular. draw_prot_P11413, encoded by G6PD.
- 129.632 prot_pool → prot_P11498 in the extracellular. draw_prot_P11498, encoded by PC.
- 101.558 prot_pool → prot_P11586 in the extracellular. draw_prot_P11586, encoded by MTHFD1.
- 39.7237 prot_pool → prot_P11766 in the extracellular. draw_prot_P11766, encoded by ADH5.
- 48.0348 prot_pool → prot_P11801 in the extracellular. draw_prot_P11801, encoded by PSKH1.
- 33.7296 prot_pool → prot_P11802 in the extracellular. draw_prot_P11802, encoded by CDK4.
- 34.7689 prot_pool → prot_P11908 in the extracellular. draw_prot_P11908, encoded by PRPS2.
- 51.1477 prot_pool → prot_P11926 in the extracellular. draw_prot_P11926, encoded by ODC1.
- 12.1547 prot_pool → prot_P12074 in the extracellular. draw_prot_P12074, encoded by COX6A1.
- 57.4099 prot_pool → prot_P12081 in the extracellular. draw_prot_P12081, encoded by HARS1.
- 55.8045 prot_pool → prot_P12268 in the extracellular. draw_prot_P12268, encoded by IMPDH2.
- 42.6439 prot_pool → prot_P12277 in the extracellular. draw_prot_P12277, encoded by CKB.
- 50.4706 prot_pool → prot_P12694 in the extracellular. draw_prot_P12694, encoded by BCKDHA.
- 149.714 prot_pool → prot_P12821 in the extracellular. draw_prot_P12821, encoded by ACE.
- 59.8341 prot_pool → prot_P12931 in the extracellular. draw_prot_P12931, encoded by SRC.
- 54.5477 prot_pool → prot_P12955 in the extracellular. draw_prot_P12955, encoded by PEPD.
- 19.5765 prot_pool → prot_P13073 in the extracellular. draw_prot_P13073, encoded by COX4I1.
- 70.5804 prot_pool → prot_P13196 in the extracellular. draw_prot_P13196, encoded by ALAS1.
- 111.247 prot_pool → prot_P13497 in the extracellular. draw_prot_P13497, encoded by BMP1.
- 95.3373 prot_pool → prot_P13639 in the extracellular. draw_prot_P13639, encoded by EEF2.
- 61.0486 prot_pool → prot_P13674 in the extracellular. draw_prot_P13674, encoded by P4HA1.
- 36.5984 prot_pool → prot_P13686 in the extracellular. draw_prot_P13686, encoded by ACP5.
- 36.2947 prot_pool → prot_P13716 in the extracellular. draw_prot_P13716, encoded by ALAD.
- 35.0792 prot_pool → prot_P13804 in the extracellular. draw_prot_P13804, encoded by ETFA.
- 83.7847 prot_pool → prot_P13807 in the extracellular. draw_prot_P13807, encoded by GYS1.
- 45.518 prot_pool → prot_P13861 in the extracellular. draw_prot_P13861, encoded by PRKAR2A.
- 46.9864 prot_pool → prot_P13929 in the extracellular. draw_prot_P13929, encoded by ENO3.
- 37.8948 prot_pool → prot_P13995 in the extracellular. draw_prot_P13995, encoded by MTHFD2.
- 42.2511 prot_pool → prot_P14060 in the extracellular. draw_prot_P14060, encoded by HSD3B1.
- 34.9498 prot_pool → prot_P14061 in the extracellular. draw_prot_P14061, encoded by HSD17B1.
- 59.4248 prot_pool → prot_P14314 in the extracellular. draw_prot_P14314, encoded by PRKCSH.
- 48.275 prot_pool → prot_P14324 in the extracellular. draw_prot_P14324, encoded by FDPS.
- 36.5727 prot_pool → prot_P14550 in the extracellular. draw_prot_P14550, encoded by AKR1A1.
- 16.0825 prot_pool → prot_P14555 in the extracellular. draw_prot_P14555, encoded by PLA2G2A.
- 57.9364 prot_pool → prot_P14618 in the extracellular. draw_prot_P14618, encoded by PKM.
- 11.1394 prot_pool → prot_P14621 in the extracellular. draw_prot_P14621, encoded by ACYP2.
- 10.1923 prot_pool → prot_P14854 in the extracellular. draw_prot_P14854, encoded by COX6B1.
- 57.1357 prot_pool → prot_P14868 in the extracellular. draw_prot_P14868, encoded by DARS1.
- 45.3259 prot_pool → prot_P14902 in the extracellular. draw_prot_P14902, encoded by IDO1.
- 13.5303 prot_pool → prot_P14927 in the extracellular. draw_prot_P14927, encoded by UQCRB.
- 84.4363 prot_pool → prot_P15056 in the extracellular. draw_prot_P15056, encoded by BRAF.
- 42.064 prot_pool → prot_P15104 in the extracellular. draw_prot_P15104, encoded by GLUL.
- 35.853 prot_pool → prot_P15121 in the extracellular. draw_prot_P15121, encoded by AKR1B1.
- 109.538 prot_pool → prot_P15144 in the extracellular. draw_prot_P15144, encoded by ANPEP.
- 53.5879 prot_pool → prot_P15289 in the extracellular. draw_prot_P15289, encoded by ARSA.
- 43.92 prot_pool → prot_P15291 in the extracellular. draw_prot_P15291, encoded by B4GALT1.
- 56.8326 prot_pool → prot_P15313 in the extracellular. draw_prot_P15313, encoded by ATP6V1B1.
- 17.1485 prot_pool → prot_P15531 in the extracellular. draw_prot_P15531, encoded by NME1.
- 30.8673 prot_pool → prot_P15559 in the extracellular. draw_prot_P15559, encoded by NQO1.
- 62.0815 prot_pool → prot_P15586 in the extracellular. draw_prot_P15586, encoded by GNS.
- 46.4419 prot_pool → prot_P15735 in the extracellular. draw_prot_P15735, encoded by PHKG2.
- 59.6868 prot_pool → prot_P15848 in the extracellular. draw_prot_P15848, encoded by ARSB.
- 7.24541 prot_pool → prot_P15954 in the extracellular. draw_prot_P15954, encoded by COX7C.
- 30.3746 prot_pool → prot_P16152 in the extracellular. draw_prot_P16152, encoded by CBR1.
- 44.2969 prot_pool → prot_P16219 in the extracellular. draw_prot_P16219, encoded by ACADS.
- 122.668 prot_pool → prot_P16234 in the extracellular. draw_prot_P16234, encoded by PDGFRA.
- 76.0742 prot_pool → prot_P16278 in the extracellular. draw_prot_P16278, encoded by GLB1.
- 59.0237 prot_pool → prot_P16298 in the extracellular. draw_prot_P16298, encoded by PPP3CB.
- 94.6369 prot_pool → prot_P16591 in the extracellular. draw_prot_P16591, encoded by FER.
- 114.756 prot_pool → prot_P16615 in the extracellular. draw_prot_P16615, encoded by ATP2A2.
- 60.694 prot_pool → prot_P16662 in the extracellular. draw_prot_P16662, encoded by UGT2B7.
- 46.374 prot_pool → prot_P16930 in the extracellular. draw_prot_P16930, encoded by FAH.
- 46.5644 prot_pool → prot_P17050 in the extracellular. draw_prot_P17050, encoded by NAGA.
- 46.247 prot_pool → prot_P17174 in the extracellular. draw_prot_P17174, encoded by GOT1.
- 76.7491 prot_pool → prot_P17252 in the extracellular. draw_prot_P17252, encoded by PRKCA.
- 69.7517 prot_pool → prot_P17405 in the extracellular. draw_prot_P17405, encoded by SMPD1.
- 16.4019 prot_pool → prot_P17568 in the extracellular. draw_prot_P17568, encoded by NDUFB7.
- 40.5891 prot_pool → prot_P17612 in the extracellular. draw_prot_P17612, encoded by PRKACA.
- 48.4728 prot_pool → prot_P17706 in the extracellular. draw_prot_P17706, encoded by PTPN2.
- 38.3392 prot_pool → prot_P17707 in the extracellular. draw_prot_P17707, encoded by AMD1.
- 50.9846 prot_pool → prot_P17752 in the extracellular. draw_prot_P17752, encoded by TPH1.
- 66.6897 prot_pool → prot_P17812 in the extracellular. draw_prot_P17812, encoded by CTPS1.
- 85.0176 prot_pool → prot_P17858 in the extracellular. draw_prot_P17858, encoded by PFKL.
- 20.8383 prot_pool → prot_P17900 in the extracellular. draw_prot_P17900, encoded by GM2A.
- 49.9664 prot_pool → prot_P18031 in the extracellular. draw_prot_P18031, encoded by PTPN1.
- 29.4583 prot_pool → prot_P18405 in the extracellular. draw_prot_P18405, encoded by SRD5A1.
- 90.5989 prot_pool → prot_P18433 in the extracellular. draw_prot_P18433, encoded by PTPRA.
- 28.8037 prot_pool → prot_P18669 in the extracellular. draw_prot_P18669, encoded by PGAM1.
- 32.4613 prot_pool → prot_P18827 in the extracellular. draw_prot_P18827, encoded by SDC1.
- 12.5873 prot_pool → prot_P18859 in the extracellular. draw_prot_P18859, encoded by ATP5PF.
- 148.531 prot_pool → prot_P19174 in the extracellular. draw_prot_P19174, encoded by PLCG1.
- 102.485 prot_pool → prot_P19367 in the extracellular. draw_prot_P19367, encoded by HK1.
- 31.4409 prot_pool → prot_P19387 in the extracellular. draw_prot_P19387, encoded by POLR2C.
- 24.551 prot_pool → prot_P19388 in the extracellular. draw_prot_P19388, encoded by POLR2E.
- 27.3913 prot_pool → prot_P19404 in the extracellular. draw_prot_P19404, encoded by NDUFV2.
- 61.4097 prot_pool → prot_P19440 in the extracellular. draw_prot_P19440, encoded by GGT1.
- 62.0935 prot_pool → prot_P19525 in the extracellular. draw_prot_P19525, encoded by EIF2AK2.
- 33.8244 prot_pool → prot_P19623 in the extracellular. draw_prot_P19623, encoded by SRM.
- 41.2128 prot_pool → prot_P19784 in the extracellular. draw_prot_P19784, encoded by CSNK2A2.
- 85.3768 prot_pool → prot_P19801 in the extracellular. draw_prot_P19801, encoded by AOC1.
- 49.9554 prot_pool → prot_P19971 in the extracellular. draw_prot_P19971, encoded by TYMP.
- 138.754 prot_pool → prot_P20020 in the extracellular. draw_prot_P20020, encoded by ATP2B1.
- 117.021 prot_pool → prot_P20594 in the extracellular. draw_prot_P20594, encoded by NPR2.
- 16.762 prot_pool → prot_P20674 in the extracellular. draw_prot_P20674, encoded by COX5A.
- 53.9259 prot_pool → prot_P20711 in the extracellular. draw_prot_P20711, encoded by DDC.
- 55.4053 prot_pool → prot_P20839 in the extracellular. draw_prot_P20839, encoded by IMPDH1.
- 37.208 prot_pool → prot_P20933 in the extracellular. draw_prot_P20933, encoded by AGA.
- 92.706 prot_pool → prot_P21127 in the extracellular. draw_prot_P21127, encoded by CDK11B.
- 26.5593 prot_pool → prot_P21266 in the extracellular. draw_prot_P21266, encoded by GSTM3.
- 56.5003 prot_pool → prot_P21281 in the extracellular. draw_prot_P21281, encoded by ATP6V1B2.
- 43.9411 prot_pool → prot_P21283 in the extracellular. draw_prot_P21283, encoded by ATP6V1C1.
- 98.3979 prot_pool → prot_P21399 in the extracellular. draw_prot_P21399, encoded by ACO1.
- 43.0097 prot_pool → prot_P21549 in the extracellular. draw_prot_P21549, encoded by AGXT.
- 63.3671 prot_pool → prot_P21589 in the extracellular. draw_prot_P21589, encoded by NT5E.
- 20.0238 prot_pool → prot_P21673 in the extracellular. draw_prot_P21673, encoded by SAT1.
- 212.675 prot_pool → prot_P21675 in the extracellular. draw_prot_P21675, encoded by TAF1.
- 148.097 prot_pool → prot_P21860 in the extracellular. draw_prot_P21860, encoded by ERBB3.
- 31.6295 prot_pool → prot_P21912 in the extracellular. draw_prot_P21912, encoded by SDHB.
- 43.1221 prot_pool → prot_P21953 in the extracellular. draw_prot_P21953, encoded by BCKDHB.
- 30.0368 prot_pool → prot_P21964 in the extracellular. draw_prot_P21964, encoded by COMT.
- 83.1337 prot_pool → prot_P22033 in the extracellular. draw_prot_P22033, encoded by MMUT.
- 59.0837 prot_pool → prot_P22083 in the extracellular. draw_prot_P22083, encoded by FUT4.
- 107.766 prot_pool → prot_P22102 in the extracellular. draw_prot_P22102, encoded by GART.
- 47.0787 prot_pool → prot_P22234 in the extracellular. draw_prot_P22234, encoded by PAICS.
- 61.8726 prot_pool → prot_P22304 in the extracellular. draw_prot_P22304, encoded by IDS.
- 58.993 prot_pool → prot_P22307 in the extracellular. draw_prot_P22307, encoded by SCP2.
- 59.5909 prot_pool → prot_P22309 in the extracellular. draw_prot_P22309, encoded by UGT1A1.
- 17.2978 prot_pool → prot_P22392 in the extracellular. draw_prot_P22392, encoded by NME2.
- 104.923 prot_pool → prot_P22413 in the extracellular. draw_prot_P22413, encoded by ENPP1.
- 87.954 prot_pool → prot_P22455 in the extracellular. draw_prot_P22455, encoded by FGFR4.
- 87.709 prot_pool → prot_P22607 in the extracellular. draw_prot_P22607, encoded by FGFR3.
- 57.6602 prot_pool → prot_P22680 in the extracellular. draw_prot_P22680, encoded by CYP7A1.
- 40.6221 prot_pool → prot_P22694 in the extracellular. draw_prot_P22694, encoded by PRKACB.
- 48.4425 prot_pool → prot_P22695 in the extracellular. draw_prot_P22695, encoded by UQCRC2.
- 47.8618 prot_pool → prot_P22830 in the extracellular. draw_prot_P22830, encoded by FECH.
- 62.5204 prot_pool → prot_P23141 in the extracellular. draw_prot_P23141, encoded by CES1.
- 65.443 prot_pool → prot_P23368 in the extracellular. draw_prot_P23368, encoded by ME2.
- 112.729 prot_pool → prot_P23378 in the extracellular. draw_prot_P23378, encoded by GLDC.
- 53.1649 prot_pool → prot_P23381 in the extracellular. draw_prot_P23381, encoded by WARS1.
- 18.8843 prot_pool → prot_P23434 in the extracellular. draw_prot_P23434, encoded by GCSH.
- 59.139 prot_pool → prot_P23443 in the extracellular. draw_prot_P23443, encoded by RPS6KB1.
- 133.276 prot_pool → prot_P23458 in the extracellular. draw_prot_P23458, encoded by JAK1.
- 162.002 prot_pool → prot_P23470 in the extracellular. draw_prot_P23470, encoded by PTPRG.
- 47.7156 prot_pool → prot_P23526 in the extracellular. draw_prot_P23526, encoded by AHCY.
- 137.919 prot_pool → prot_P23634 in the extracellular. draw_prot_P23634, encoded by ATP2B4.
- 51.0085 prot_pool → prot_P23677 in the extracellular. draw_prot_P23677, encoded by ITPKA.
- 82.6295 prot_pool → prot_P23743 in the extracellular. draw_prot_P23743, encoded by DGKA.
- 73.7764 prot_pool → prot_P23786 in the extracellular. draw_prot_P23786, encoded by CPT2.
- 23.8191 prot_pool → prot_P23919 in the extracellular. draw_prot_P23919, encoded by DTYMK.
- 90.0691 prot_pool → prot_P23921 in the extracellular. draw_prot_P23921, encoded by RRM1.
- 54.6365 prot_pool → prot_P24298 in the extracellular. draw_prot_P24298, encoded by GPT.
- 9.11744 prot_pool → prot_P24310 in the extracellular. draw_prot_P24310, encoded by COX7A1.
- 9.16041 prot_pool → prot_P24311 in the extracellular. draw_prot_P24311, encoded by COX7B.
- 28.9083 prot_pool → prot_P24539 in the extracellular. draw_prot_P24539, encoded by ATP5PB.
- 60.5178 prot_pool → prot_P24557 in the extracellular. draw_prot_P24557, encoded by TBXAS1.
- 18.0423 prot_pool → prot_P24666 in the extracellular. draw_prot_P24666, encoded by ACP1.
- 45.1992 prot_pool → prot_P24752 in the extracellular. draw_prot_P24752, encoded by ACAT1.
- 217.175 prot_pool → prot_P24928 in the extracellular. draw_prot_P24928, encoded by ENSG00000181222.
- 33.9292 prot_pool → prot_P24941 in the extracellular. draw_prot_P24941, encoded by CDK2.
- 33.1782 prot_pool → prot_P25325 in the extracellular. draw_prot_P25325, encoded by MPST.
- 37.7317 prot_pool → prot_P25445 in the extracellular. draw_prot_P25445, encoded by FAS.
- 59.7502 prot_pool → prot_P25705 in the extracellular. draw_prot_P25705, encoded by ATP5F1A.
- 103.989 prot_pool → prot_P26045 in the extracellular. draw_prot_P26045, encoded by PTPN3.
- 183.164 prot_pool → prot_P26358 in the extracellular. draw_prot_P26358, encoded by DNMT1.
- 46.319 prot_pool → prot_P26440 in the extracellular. draw_prot_P26440, encoded by IVD.
- 50.878 prot_pool → prot_P26572 in the extracellular. draw_prot_P26572, encoded by MGAT1.
- 83.4341 prot_pool → prot_P26639 in the extracellular. draw_prot_P26639, encoded by TARS1.
- 140.475 prot_pool → prot_P26640 in the extracellular. draw_prot_P26640, encoded by VARS1.
- 57.847 prot_pool → prot_P27037 in the extracellular. draw_prot_P27037, encoded by ACVR2A.
- 25.2678 prot_pool → prot_P27144 in the extracellular. draw_prot_P27144, encoded by AK4.
- 58.7623 prot_pool → prot_P27338 in the extracellular. draw_prot_P27338, encoded by MAOB.
- 43.1352 prot_pool → prot_P27361 in the extracellular. draw_prot_P27361, encoded by MAPK3.
- 84.4879 prot_pool → prot_P27448 in the extracellular. draw_prot_P27448, encoded by MARK3.
- 15.7357 prot_pool → prot_P27449 in the extracellular. draw_prot_P27449, encoded by ATP6V0C.
- 11.3212 prot_pool → prot_P27469 in the extracellular. draw_prot_P27469, encoded by G0S2.
- 39.5358 prot_pool → prot_P27544 in the extracellular. draw_prot_P27544, encoded by CERS1.
- 30.5182 prot_pool → prot_P27707 in the extracellular. draw_prot_P27707, encoded by DCK.
- 242.982 prot_pool → prot_P27708 in the extracellular. draw_prot_P27708, encoded by CAD.
- 98.1426 prot_pool → prot_P27815 in the extracellular. draw_prot_P27815, encoded by PDE4A.
- 83.5975 prot_pool → prot_P27986 in the extracellular. draw_prot_P27986, encoded by PIK3R1.
- 25.7444 prot_pool → prot_P28161 in the extracellular. draw_prot_P28161, encoded by GSTM2.
- 82.5353 prot_pool → prot_P28329 in the extracellular. draw_prot_P28329, encoded by CHAT.
- 47.6551 prot_pool → prot_P28330 in the extracellular. draw_prot_P28330, encoded by ACADL.
- 79.4669 prot_pool → prot_P28331 in the extracellular. draw_prot_P28331, encoded by NDUFS1.
- 123.63 prot_pool → prot_P28340 in the extracellular. draw_prot_P28340, encoded by POLD1.
- 41.3894 prot_pool → prot_P28482 in the extracellular. draw_prot_P28482, encoded by MAPK1.
- 39.2976 prot_pool → prot_P28562 in the extracellular. draw_prot_P28562, encoded by DUSP1.
- 163.681 prot_pool → prot_P28827 in the extracellular. draw_prot_P28827, encoded by PTPRM.
- 56.1658 prot_pool → prot_P28838 in the extracellular. draw_prot_P28838, encoded by LAP3.
- 32.4006 prot_pool → prot_P28845 in the extracellular. draw_prot_P28845, encoded by HSD11B1.
- 105.91 prot_pool → prot_P29074 in the extracellular. draw_prot_P29074, encoded by PTPN4.
- 30.1885 prot_pool → prot_P29218 in the extracellular. draw_prot_P29218, encoded by IMPA1.
- 108.265 prot_pool → prot_P29317 in the extracellular. draw_prot_P29317, encoded by EPHA2.
- 117.492 prot_pool → prot_P29323 in the extracellular. draw_prot_P29323, encoded by EPHB2.
- 67.8771 prot_pool → prot_P29401 in the extracellular. draw_prot_P29401, encoded by TKT.
- 133.649 prot_pool → prot_P29597 in the extracellular. draw_prot_P29597, encoded by TYK2.
- 61.7189 prot_pool → prot_P30038 in the extracellular. draw_prot_P30038, encoded by ALDH4A1.
- 25.0347 prot_pool → prot_P30041 in the extracellular. draw_prot_P30041, encoded by PRDX6.
- 22.1192 prot_pool → prot_P30043 in the extracellular. draw_prot_P30043, encoded by BLVRB.
- 22.0862 prot_pool → prot_P30044 in the extracellular. draw_prot_P30044, encoded by PRDX5.
- 27.6924 prot_pool → prot_P30048 in the extracellular. draw_prot_P30048, encoded by PRDX3.
- 17.4898 prot_pool → prot_P30049 in the extracellular. draw_prot_P30049, encoded by ATP5F1D.
- 31.3871 prot_pool → prot_P30084 in the extracellular. draw_prot_P30084, encoded by ECHS1.
- 22.2221 prot_pool → prot_P30085 in the extracellular. draw_prot_P30085, encoded by CMPK1.
- 65.3081 prot_pool → prot_P30153 in the extracellular. draw_prot_P30153, encoded by PPP2R1A.
- 66.213 prot_pool → prot_P30154 in the extracellular. draw_prot_P30154, encoded by PPP2R1B.
- 71.597 prot_pool → prot_P30291 in the extracellular. draw_prot_P30291, encoded by WEE1.
- 59.0863 prot_pool → prot_P30304 in the extracellular. draw_prot_P30304, encoded by CDC25A.
- 64.9872 prot_pool → prot_P30305 in the extracellular. draw_prot_P30305, encoded by CDC25B.
- 53.3642 prot_pool → prot_P30307 in the extracellular. draw_prot_P30307, encoded by CDC25C.
- 36.0324 prot_pool → prot_P30519 in the extracellular. draw_prot_P30519, encoded by HMOX2.
- 50.0967 prot_pool → prot_P30520 in the extracellular. draw_prot_P30520, encoded by ADSS2.
- 98.3351 prot_pool → prot_P30530 in the extracellular. draw_prot_P30530, encoded by AXL.
- 54.8889 prot_pool → prot_P30566 in the extracellular. draw_prot_P30566, encoded by ADSL.
- 27.9029 prot_pool → prot_P30793 in the extracellular. draw_prot_P30793, encoded by GCH1.
- 57.2056 prot_pool → prot_P30837 in the extracellular. draw_prot_P30837, encoded by ALDH1B1.
- 133.895 prot_pool → prot_P30876 in the extracellular. draw_prot_P30876, encoded by POLR2B.
- 72.6908 prot_pool → prot_P31040 in the extracellular. draw_prot_P31040, encoded by SDHA.
- 43.6602 prot_pool → prot_P31153 in the extracellular. draw_prot_P31153, encoded by MAT2A.
- 28.3931 prot_pool → prot_P31213 in the extracellular. draw_prot_P31213, encoded by SRD5A2.
- 43.0725 prot_pool → prot_P31321 in the extracellular. draw_prot_P31321, encoded by PRKAR1B.
- 46.3016 prot_pool → prot_P31323 in the extracellular. draw_prot_P31323, encoded by PRKAR2B.
- 164.938 prot_pool → prot_P31327 in the extracellular. draw_prot_P31327, encoded by CPS1.
- 44.8772 prot_pool → prot_P31350 in the extracellular. draw_prot_P31350, encoded by RRM2.
- 63.3419 prot_pool → prot_P31512 in the extracellular. draw_prot_P31512, encoded by FMO4.
- 55.6857 prot_pool → prot_P31749 in the extracellular. draw_prot_P31749, encoded by AKT1.
- 55.7682 prot_pool → prot_P31751 in the extracellular. draw_prot_P31751, encoded by AKT2.
- 52.6454 prot_pool → prot_P31930 in the extracellular. draw_prot_P31930, encoded by UQCRC1.
- 35.3287 prot_pool → prot_P31937 in the extracellular. draw_prot_P31937, encoded by HIBADH.
- 64.6153 prot_pool → prot_P31939 in the extracellular. draw_prot_P31939, encoded by ATIC.
- 112.851 prot_pool → prot_P32019 in the extracellular. draw_prot_P32019, encoded by INPP5B.
- 21.8916 prot_pool → prot_P32119 in the extracellular. draw_prot_P32119, encoded by PRDX2.
- 61.244 prot_pool → prot_P32189 in the extracellular. draw_prot_P32189, encoded by GK.
- 20.0158 prot_pool → prot_P32321 in the extracellular. draw_prot_P32321, encoded by DCTD.
- 33.3605 prot_pool → prot_P32322 in the extracellular. draw_prot_P32322, encoded by PYCR1.
- 44.5076 prot_pool → prot_P32929 in the extracellular. draw_prot_P32929, encoded by CTH.
- 77.9426 prot_pool → prot_P33121 in the extracellular. draw_prot_P33121, encoded by ACSL1.
- 26.5631 prot_pool → prot_P33316 in the extracellular. draw_prot_P33316, encoded by DUT.
- 72.9678 prot_pool → prot_P33908 in the extracellular. draw_prot_P33908, encoded by MAN1A1.
- 97.0714 prot_pool → prot_P33981 in the extracellular. draw_prot_P33981, encoded by TTK.
- 58.0256 prot_pool → prot_P34059 in the extracellular. draw_prot_P34059, encoded by GALNS.
- 53.0821 prot_pool → prot_P34896 in the extracellular. draw_prot_P34896, encoded by SHMT1.
- 55.9926 prot_pool → prot_P34897 in the extracellular. draw_prot_P34897, encoded by SHMT2.
- 67.5067 prot_pool → prot_P34925 in the extracellular. draw_prot_P34925, encoded by RYK.
- 46.6555 prot_pool → prot_P34949 in the extracellular. draw_prot_P34949, encoded by MPI.
- 32.9727 prot_pool → prot_P35219 in the extracellular. draw_prot_P35219, encoded by CA8.
- 58.2398 prot_pool → prot_P35269 in the extracellular. draw_prot_P35269, encoded by GTF2F1.
- 28.0483 prot_pool → prot_P35270 in the extracellular. draw_prot_P35270, encoded by SPR.
- 68.9954 prot_pool → prot_P35354 in the extracellular. draw_prot_P35354, encoded by PTGS2.
- 72.6695 prot_pool → prot_P35475 in the extracellular. draw_prot_P35475, encoded by IDUA.
- 60.586 prot_pool → prot_P35520 in the extracellular. draw_prot_P35520, encoded by CBS.
- 174.762 prot_pool → prot_P35573 in the extracellular. draw_prot_P35573, encoded by AGL.
- 64.7338 prot_pool → prot_P35610 in the extracellular. draw_prot_P35610, encoded by SOAT1.
- 213.618 prot_pool → prot_P35658 in the extracellular. draw_prot_P35658, encoded by NUP214.
- 52.2486 prot_pool → prot_P35790 in the extracellular. draw_prot_P35790, encoded by CHKA.
- 42.4473 prot_pool → prot_P35813 in the extracellular. draw_prot_P35813, encoded by PPM1A.
- 34.3598 prot_pool → prot_P35914 in the extracellular. draw_prot_P35914, encoded by HMGCL.
- 62.2608 prot_pool → prot_P36269 in the extracellular. draw_prot_P36269, encoded by GGT5.
- 44.4238 prot_pool → prot_P36507 in the extracellular. draw_prot_P36507, encoded by MAP2K2.
- 32.9958 prot_pool → prot_P36542 in the extracellular. draw_prot_P36542, encoded by ATP5F1C.
- 26.1451 prot_pool → prot_P36543 in the extracellular. draw_prot_P36543, encoded by ATP6V1E1.
- 50.1515 prot_pool → prot_P36551 in the extracellular. draw_prot_P36551, encoded by CPOX.
- 61.4485 prot_pool → prot_P36871 in the extracellular. draw_prot_P36871, encoded by PGM1.
- 36.9834 prot_pool → prot_P36873 in the extracellular. draw_prot_P36873, encoded by PPP1CC.
- 60.197 prot_pool → prot_P36894 in the extracellular. draw_prot_P36894, encoded by BMPR1A.
- 56.8061 prot_pool → prot_P36896 in the extracellular. draw_prot_P36896, encoded by ACVR1B.
- 55.9593 prot_pool → prot_P36897 in the extracellular. draw_prot_P36897, encoded by TGFBR1.
- 14.5231 prot_pool → prot_P36954 in the extracellular. draw_prot_P36954, encoded by POLR2I.
- 121.675 prot_pool → prot_P36956 in the extracellular. draw_prot_P36956, encoded by SREBF1.
- 48.755 prot_pool → prot_P36957 in the extracellular. draw_prot_P36957, encoded by DLST.
- 37.4184 prot_pool → prot_P36959 in the extracellular. draw_prot_P36959, encoded by GMPR.
- 22.1745 prot_pool → prot_P36969 in the extracellular. draw_prot_P36969, encoded by GPX4.
- 64.5671 prot_pool → prot_P37173 in the extracellular. draw_prot_P37173, encoded by TGFBR2.
- 53.2543 prot_pool → prot_P37198 in the extracellular. draw_prot_P37198, encoded by NUP62.
- 48.1149 prot_pool → prot_P37268 in the extracellular. draw_prot_P37268, encoded by FDFT1.
- 54.1261 prot_pool → prot_P37287 in the extracellular. draw_prot_P37287, encoded by PIGA.
- 37.5398 prot_pool → prot_P37837 in the extracellular. draw_prot_P37837, encoded by TALDO1.
- 27.8433 prot_pool → prot_P38117 in the extracellular. draw_prot_P38117, encoded by ETFB.
- 45.4185 prot_pool → prot_P38571 in the extracellular. draw_prot_P38571, encoded by LIPA.
- 68.3035 prot_pool → prot_P38606 in the extracellular. draw_prot_P38606, encoded by ATP6V1A.
- 50.8003 prot_pool → prot_P39656 in the extracellular. draw_prot_P39656, encoded by DDOST.
- 29.5737 prot_pool → prot_P40261 in the extracellular. draw_prot_P40261, encoded by NNMT.
- 36.4258 prot_pool → prot_P40925 in the extracellular. draw_prot_P40925, encoded by MDH1.
- 35.5029 prot_pool → prot_P40926 in the extracellular. draw_prot_P40926, encoded by MDH2.
- 38.4962 prot_pool → prot_P40937 in the extracellular. draw_prot_P40937, encoded by RFC5.
- 82.9988 prot_pool → prot_P40939 in the extracellular. draw_prot_P40939, encoded by HADHA.
- 26.4583 prot_pool → prot_P41227 in the extracellular. draw_prot_P41227, encoded by NAA10.
- 23.015 prot_pool → prot_P41236 in the extracellular. draw_prot_P41236, encoded by PPP1R2.
- 50.7038 prot_pool → prot_P41240 in the extracellular. draw_prot_P41240, encoded by CSK.
- 27.9802 prot_pool → prot_P41247 in the extracellular. draw_prot_P41247, encoded by PNPLA4.
- 83.1648 prot_pool → prot_P41250 in the extracellular. draw_prot_P41250, encoded by GARS1.
- 144.496 prot_pool → prot_P41252 in the extracellular. draw_prot_P41252, encoded by IARS1.
- 52.9242 prot_pool → prot_P41279 in the extracellular. draw_prot_P41279, encoded by MAP3K8.
- 68.2618 prot_pool → prot_P41743 in the extracellular. draw_prot_P41743, encoded by PRKCI.
- 32.8158 prot_pool → prot_P42126 in the extracellular. draw_prot_P42126, encoded by ECI1.
- 117.804 prot_pool → prot_P42285 in the extracellular. draw_prot_P42285, encoded by MTREX.
- 36.8529 prot_pool → prot_P42330 in the extracellular. draw_prot_P42330, encoded by AKR1C3.
- 124.283 prot_pool → prot_P42336 in the extracellular. draw_prot_P42336, encoded by PIK3CA.
- 122.761 prot_pool → prot_P42338 in the extracellular. draw_prot_P42338, encoded by PIK3CB.
- 236.829 prot_pool → prot_P42356 in the extracellular. draw_prot_P42356, encoded by PI4KA.
- 128.342 prot_pool → prot_P42684 in the extracellular. draw_prot_P42684, encoded by ABL2.
- 41.9238 prot_pool → prot_P42765 in the extracellular. draw_prot_P42765, encoded by ACAA2.
- 74.5958 prot_pool → prot_P42898 in the extracellular. draw_prot_P42898, encoded by MTHFR.
- 46.6375 prot_pool → prot_P43034 in the extracellular. draw_prot_P43034, encoded by PAFAH1B1.
- 70.8571 prot_pool → prot_P43155 in the extracellular. draw_prot_P43155, encoded by CRAT.
- 35.9573 prot_pool → prot_P43234 in the extracellular. draw_prot_P43234, encoded by CTSO.
- 36.9656 prot_pool → prot_P43235 in the extracellular. draw_prot_P43235, encoded by CTSK.
- 61.1323 prot_pool → prot_P43251 in the extracellular. draw_prot_P43251, encoded by BTD.
- 80.852 prot_pool → prot_P43304 in the extracellular. draw_prot_P43304, encoded by GPD2.
- 51.8393 prot_pool → prot_P43353 in the extracellular. draw_prot_P43353, encoded by ALDH3B1.
- 35.0545 prot_pool → prot_P43356 in the extracellular. draw_prot_P43356, encoded by MAGEA2B.
- 68.0193 prot_pool → prot_P43378 in the extracellular. draw_prot_P43378, encoded by PTPN9.
- 55.5203 prot_pool → prot_P43490 in the extracellular. draw_prot_P43490, encoded by NAMPT.
- 47.4849 prot_pool → prot_P45954 in the extracellular. draw_prot_P45954, encoded by ACADSB.
- 48.2952 prot_pool → prot_P45983 in the extracellular. draw_prot_P45983, encoded by MAPK8.
- 48.1387 prot_pool → prot_P45984 in the extracellular. draw_prot_P45984, encoded by MAPK9.
- 44.2874 prot_pool → prot_P45985 in the extracellular. draw_prot_P45985, encoded by MAP2K4.
- 138.407 prot_pool → prot_P46019 in the extracellular. draw_prot_P46019, encoded by PHKA2.
- 39.3181 prot_pool → prot_P46734 in the extracellular. draw_prot_P46734, encoded by MAP2K3.
- 32.6681 prot_pool → prot_P46926 in the extracellular. draw_prot_P46926, encoded by GNPDA1.
- 39.3834 prot_pool → prot_P46976 in the extracellular. draw_prot_P46976, encoded by GYG1.
- 80.5288 prot_pool → prot_P46977 in the extracellular. draw_prot_P46977, encoded by STT3A.
- 56.1078 prot_pool → prot_P47895 in the extracellular. draw_prot_P47895, encoded by ALDH1A3.
- 87.7978 prot_pool → prot_P47897 in the extracellular. draw_prot_P47897, encoded by QARS1.
- 29.6678 prot_pool → prot_P47985 in the extracellular. draw_prot_P47985, encoded by UQCRFS1.
- 23.2771 prot_pool → prot_P48047 in the extracellular. draw_prot_P48047, encoded by ATP5PO.
- 30.3656 prot_pool → prot_P48060 in the extracellular. draw_prot_P48060, encoded by GLIPR1.
- 64.149 prot_pool → prot_P48163 in the extracellular. draw_prot_P48163, encoded by ME1.
- 105.043 prot_pool → prot_P48200 in the extracellular. draw_prot_P48200, encoded by IREB2.
- 14.693 prot_pool → prot_P48201 in the extracellular. draw_prot_P48201, encoded by ATP5MC3.
- 46.2241 prot_pool → prot_P48426 in the extracellular. draw_prot_P48426, encoded by PIP4K2A.
- 83.308 prot_pool → prot_P48449 in the extracellular. draw_prot_P48449, encoded by LSS.
- 58.1288 prot_pool → prot_P48454 in the extracellular. draw_prot_P48454, encoded by PPP3CC.
- 72.7651 prot_pool → prot_P48506 in the extracellular. draw_prot_P48506, encoded by GCLC.
- 30.7268 prot_pool → prot_P48507 in the extracellular. draw_prot_P48507, encoded by GCLM.
- 52.3844 prot_pool → prot_P48637 in the extracellular. draw_prot_P48637, encoded by GSS.
- 55.527 prot_pool → prot_P48651 in the extracellular. draw_prot_P48651, encoded by PTDSS1.
- 43.9457 prot_pool → prot_P48728 in the extracellular. draw_prot_P48728, encoded by AMT.
- 38.9144 prot_pool → prot_P48729 in the extracellular. draw_prot_P48729, encoded by CSNK1A1.
- 47.3297 prot_pool → prot_P48730 in the extracellular. draw_prot_P48730, encoded by CSNK1D.
- 50.9088 prot_pool → prot_P48735 in the extracellular. draw_prot_P48735, encoded by IDH2.
- 47.8709 prot_pool → prot_P48775 in the extracellular. draw_prot_P48775, encoded by TDO2.
- 51.289 prot_pool → prot_P49005 in the extracellular. draw_prot_P49005, encoded by POLD2.
- 45.5675 prot_pool → prot_P49137 in the extracellular. draw_prot_P49137, encoded by MAPKAPK2.
- 53.8013 prot_pool → prot_P49189 in the extracellular. draw_prot_P49189, encoded by ALDH9A1.
- 33.2687 prot_pool → prot_P49247 in the extracellular. draw_prot_P49247, encoded by RPIA.
- 273.425 prot_pool → prot_P49327 in the extracellular. draw_prot_P49327, encoded by FASN.
- 53.2833 prot_pool → prot_P49336 in the extracellular. draw_prot_P49336, encoded by CDK8.
- 44.4082 prot_pool → prot_P49354 in the extracellular. draw_prot_P49354, encoded by FNTA.
- 48.7732 prot_pool → prot_P49356 in the extracellular. draw_prot_P49356, encoded by FNTB.
- 40.9702 prot_pool → prot_P49366 in the extracellular. draw_prot_P49366, encoded by DHPS.
- 49.541 prot_pool → prot_P49411 in the extracellular. draw_prot_P49411, encoded by TUFM.
- 58.4865 prot_pool → prot_P49419 in the extracellular. draw_prot_P49419, encoded by ALDH7A1.
- 43.9975 prot_pool → prot_P49441 in the extracellular. draw_prot_P49441, encoded by INPP1.
- 41.7306 prot_pool → prot_P49585 in the extracellular. draw_prot_P49585, encoded by PCYT1A.
- 106.809 prot_pool → prot_P49588 in the extracellular. draw_prot_P49588, encoded by AARS1.
- 85.4724 prot_pool → prot_P49589 in the extracellular. draw_prot_P49589, encoded by CARS1.
- 58.7766 prot_pool → prot_P49591 in the extracellular. draw_prot_P49591, encoded by SARS1.
- 49.8305 prot_pool → prot_P49593 in the extracellular. draw_prot_P49593, encoded by PPM1F.
- 89.1232 prot_pool → prot_P49619 in the extracellular. draw_prot_P49619, encoded by DGKG.
- 130.538 prot_pool → prot_P49641 in the extracellular. draw_prot_P49641, encoded by MAN2A2.
- 47.3147 prot_pool → prot_P49674 in the extracellular. draw_prot_P49674, encoded by CSNK1E.
- 70.3895 prot_pool → prot_P49748 in the extracellular. draw_prot_P49748, encoded by ACADVL.
- 53.2181 prot_pool → prot_P49753 in the extracellular. draw_prot_P49753, encoded by ACOT2.
- 57.2901 prot_pool → prot_P49759 in the extracellular. draw_prot_P49759, encoded by CLK1.
- 60.0897 prot_pool → prot_P49760 in the extracellular. draw_prot_P49760, encoded by CLK2.
- 73.5145 prot_pool → prot_P49761 in the extracellular. draw_prot_P49761, encoded by CLK3.
- 153.937 prot_pool → prot_P49790 in the extracellular. draw_prot_P49790, encoded by NUP153.
- 358.195 prot_pool → prot_P49792 in the extracellular. draw_prot_P49792, encoded by RANBP2.
- 50.8166 prot_pool → prot_P49821 in the extracellular. draw_prot_P49821, encoded by NDUFV1.
- 40.9157 prot_pool → prot_P49842 in the extracellular. draw_prot_P49842, encoded by WHR1.
- 64.9691 prot_pool → prot_P49902 in the extracellular. draw_prot_P49902, encoded by NT5C2.
- 23.2555 prot_pool → prot_P49914 in the extracellular. draw_prot_P49914, encoded by MTHFS.
- 76.7146 prot_pool → prot_P49915 in the extracellular. draw_prot_P49915, encoded by GMPS.
- 57.9637 prot_pool → prot_P49961 in the extracellular. draw_prot_P49961, encoded by ENTPD1.